Gut microbiome atlas model msp_0216: beta-Alanine metabolism
Organism: Odoribacter laneus (metagenomic species pangenome msp_0216)
6 reactions.
The model file names no subsystems; reactions are grouped by the subsystem or pathway that their identifiers have in BiGG, VMH, KEGG or MetaCyc, so a group may be only a fragment of its pathway.

1. L-Aspartate 1-carboxy-lyase (rxn00346), EC 4.1.1.11, 4.1.1.15
   L-Aspartate + H+ -> CO2 + beta-Alanine  (cytosol)

2. L-Lysine:beta-alanine ligase (AMP-forming) (rxn00659), EC 6.3.2.11
   ATP + L-Lysine + beta-Alanine -> PPi + AMP + beta-Alanyl-L-lysine  (cytosol)

3. L-Arginine:beta-alanine ligase (AMP-forming) (rxn00661), EC 6.3.2.11
   ATP + L-Arginine + beta-Alanine -> PPi + AMP + beta-Alanyl-L-arginine  (cytosol)

4. (R)-Pantoate:beta-alanine ligase (AMP-forming) (rxn01791), EC 6.3.2.1
   ATP + beta-Alanine + Pantoate -> PPi + AMP + PAN  (cytosol)

5. beta-Aminopropion aldehyde:NAD+ oxidoreductase (rxn00653), EC 1.2.1.3
   H2O + NAD + 3-Aminopropanal -> NADH + 2 H+ + beta-Alanine  (cytosol)

6. Propanoyl-CoA:(acceptor) 2,3-oxidoreductase (rxn00673), EC 1.3.99.3
   Acrylyl-CoA + FADH2 -> FAD + Propionyl-CoA  (cytosol)